Pathway: Lysine degradation - Mycobacterium tuberculosis RGTB423
KEGG pathway mti00310
Organism: Mycobacterium tuberculosis RGTB423 (Prokaryotes > Bacteria > Actinomycetota > Mycobacterium)
Derived from the reference map by orthology, which does not show that the pathway is active here.
Only part of this genome's gene assignments is listed here.
Class: Metabolism > Amino acid metabolism

[Reactions]
* 5-Aminopentanoate <=> 5-Oxopentanoate. 5-Aminopentanoate + 2-Oxoglutarate <=> 5-Oxopentanoate + L-Glutamate (R02274, EC 2.6.1.48). Catalysed by 4-aminobutyrate aminotransferase / (S)-3-amino-2-methylpropionate transaminase / 5-aminovalerate transaminase: MRGA423_16200.
* 5-Oxopentanoate <=> Glutarate. 5-Oxopentanoate + NAD+ + H2O <=> Glutarate + NADH + H+ (R02401, EC 1.2.1.20). Catalysed by succinate-semialdehyde dehydrogenase / glutarate-semialdehyde dehydrogenase: gabD1 (MRGA423_01495), gabD2 (MRGA423_10835).
* Glutaryl-CoA => Crotonoyl-CoA. Glutaryl-CoA + Electron-transferring flavoprotein <=> Crotonoyl-CoA + Reduced electron-transferring flavoprotein + CO2 (R02488, EC 1.3.8.6). Catalysed by glutaryl-CoA dehydrogenase: MRGA423_02515.
* Crotonoyl-CoA => (S)-3-Hydroxybutanoyl-CoA. (S)-3-Hydroxybutanoyl-CoA <=> Crotonoyl-CoA + H2O (R03026, EC 4.2.1.17). Catalysed by enoyl-CoA hydratase: MRGA423_09230, MRGA423_15515; 3-hydroxyacyl-CoA dehydrogenase / enoyl-CoA hydratase / 3-hydroxybutyryl-CoA epimerase: MRGA423_05390.
* (S)-3-Hydroxybutanoyl-CoA <=> Acetoacetyl-CoA. (S)-3-Hydroxybutanoyl-CoA + NAD+ <=> Acetoacetyl-CoA + NADH + H+ (R01975, EC 1.1.1.35). Catalysed by 3-hydroxyacyl-CoA dehydrogenase / enoyl-CoA hydratase / 3-hydroxybutyryl-CoA epimerase: MRGA423_05390.
* Acetoacetyl-CoA => Acetyl-CoA. 2 Acetyl-CoA <=> CoA + Acetoacetyl-CoA (R00238, EC 2.3.1.16, 2.3.1.9). Catalysed by acetyl-CoA C-acetyltransferase: MRGA423_01565, MRGA423_05385, MRGA423_06710, MRGA423_08290, MRGA423_22235, MRGA423_22415, MRGA423_22475.
* (S)-5-Amino-3-oxohexanoic acid => Acetoacetate + L-3-Aminobutyryl-CoA. (S)-5-Amino-3-oxohexanoic acid + Acetyl-CoA <=> L-3-Aminobutyryl-CoA + Acetoacetate (R10564, EC 2.3.1.247). Catalysed by 3-keto-5-aminohexanoate cleavage enzyme: MRGA423_10750.
* 4-Trimethylammoniobutanal => 4-Trimethylammoniobutanoate. 4-Trimethylammoniobutanal + NAD+ + H2O <=> 4-Trimethylammoniobutanoate + NADH + H+ (R03283, EC 1.2.1.3). Catalysed by aldehyde dehydrogenase (NAD+): MRGA423_00945, MRGA423_04795.
